Gut microbiome atlas model msp_1793: Histidine metabolism
Organism: Prevotella denticola (metagenomic species pangenome msp_1793)
12 reactions.
The model file names no subsystems; reactions are grouped by the subsystem or pathway that their identifiers have in BiGG, VMH, KEGG or MetaCyc, so a group may be only a fragment of its pathway.

- H2O + 4-Imidazolone-5-propanoate → N-Formimino-L-glutamate in the cytosol. 4-imidazolone-5-propanoate amidohydrolase (EC 3.5.2.7), no gene assigned.
- L-Glutamate + 5-Formiminotetrahydrofolate ⇌ Tetrahydrofolate + N-Formimino-L-glutamate in the cytosol. 5-Formiminotetrahydrofolate:L-glutamate N-formiminotransferase (EC 2.1.2.5), no gene assigned.
- 4-Imidazolone-5-propanoate → H2O + Urocanate in the cytosol. 4,5-Dihydro-4-oxo-5-imidazolepropanoate hydro-lyase (EC 4.2.1.49), no gene assigned.
- L-Histidine ⇌ NH3 + Urocanate in the cytosol. L-Histidine ammonia-lyase (EC 4.3.1.3), no gene assigned.
- H2O + L-histidinol-phosphate → Phosphate + H+ + L-Histidinol in the cytosol. L-Histidinol-phosphate phosphohydrolase (EC 3.1.3.15), no gene assigned.
- 2-Oxoglutarate + L-histidinol-phosphate ⇌ L-Glutamate + imidazole acetol-phosphate in the cytosol. 5-Amino-2-oxopentanoate:2-oxoglutarate aminotransferase (EC 2.6.1.9), no gene assigned.
- H2O + Phosphoribosyl-ATP → PPi + Phosphoribosyl-AMP in the cytosol. Phosphoribosyl-ATP pyrophosphohydrolase (EC 3.6.1.31), no gene assigned.
- H2O + Phosphoribosyl-AMP ⇌ phosphoribosylformiminoaicar-phosphate in the cytosol. 1-(5-phospho-D-ribosyl)-AMP 1,6-hydrolase (EC 3.5.4.19), no gene assigned.
- L-Glutamine + phosphoribulosylformimino-AICAR-phosphate → L-Glutamate + H+ + D-erythro-imidazol-glycerol-phosphate + AICAR in the cytosol. Imidazole-glycerol-3-phosphate synthase (EC 2.4.2.-, 4.1.3.-, 4.3.2.10), no gene assigned.
- ATP + beta-Alanine + L-Histidine → PPi + AMP + Carnosine in the cytosol. L-Histidine:beta-alanine ligase (AMP-forming) (EC 6.3.2.11), no gene assigned.
- H2O + Carnosine ⇌ beta-Alanine + L-Histidine in the cytosol. Nalpha-(beta-alanyl)-L-histidine hydrolase (EC 3.4.13.3, 3.4.13.20), no gene assigned.
- ATP + beta-Alanine + 1-Methylhistidine → PPi + AMP + Anserine in the cytosol. N(pai)-Methyl-L-histidine:beta-alanine ligase (AMP-forming) (EC 3.4.13.20, 6.3.2.11), no gene assigned.